One subsystem of KBase model GCF_000255135.1, a genome-scale metabolic model of Marinitoga piezophila KA3: 12 reactions and 13 genes.
The model file names no subsystems; reactions are grouped by the subsystem or pathway that their identifiers have in BiGG, VMH, KEGG or MetaCyc, so a group may be only a fragment of its pathway.

reaction | equation | compartment | EC | gene rule | PMID
ATP:oxaloacetate carboxy-lyase (transphosphorylating;phosphoenolpyruvate-forming) | ATP + Oxaloacetate ⇌ ADP + CO2 + Phosphoenolpyruvate | cytosol | 4.1.1.49 | MARPI_RS06625 | -
ATP:pyruvate 2-O-phosphotransferase | ATP + Pyruvate ⇌ ADP + Phosphoenolpyruvate + H+ | cytosol | 2.7.1.40 | MARPI_RS00735 | -
2-phospho-D-glycerate hydro-lyase (phosphoenolpyruvate-forming) | 2-Phospho-D-glycerate ⇌ H2O + Phosphoenolpyruvate | cytosol | 4.2.1.11 | MARPI_RS09110 | -
D-Glyceraldehyde-3-phosphate:NAD+ oxidoreductase(phosphorylating) | NAD + Phosphate + Glyceraldehyde3-phosphate ⇌ NADH + H+ + 1,3-Bisphospho-D-glycerate | cytosol | 1.2.1.12, 1.2.1.59 | MARPI_RS00565 | -
ATP:3-phospho-D-glycerate 1-phosphotransferase | ATP + 3-Phosphoglycerate ⇌ ADP + 1,3-Bisphospho-D-glycerate | cytosol | 2.7.2.3 | MARPI_RS00570 | -
3-Phospho-D-glyceroyl phosphate phosphohydrolase | H2O + 1,3-Bisphospho-D-glycerate → Phosphate + H+ + 3-Phosphoglycerate | cytosol | 3.6.1.7 | MARPI_RS03125 | -
2-Phospho-D-glycerate 2,3-phosphomutase | 2-Phospho-D-glycerate ⇌ 3-Phosphoglycerate | cytosol | 5.4.2.1, 5.4.2.11, 5.4.2.12 | MARPI_RS05230 or MARPI_RS10445 | -
glycogen synthase (ADPGlc) | ADPglucose + glycogen(n-1) ⇌ ADP + Glycogen | cytosol | 2.4.1.21 | MARPI_RS07275 | -
ATP:beta-D-glucose 6-phosphotransferase | ATP + beta-D-Glucose ⇌ ADP + H+ + beta-D-Glucose 6-phosphate | cytosol | 2.7.1.1, 2.7.1.2 | MARPI_RS06245 | -
beta-D-Glucose 6-phosphate ketol-isomerase | beta-D-Glucose 6-phosphate ⇌ D-fructose-6-phosphate | cytosol | 5.3.1.9 | MARPI_RS00300 | -
alpha-D-Glucose 6-phosphate ketol-isomerase | D-glucose-6-phosphate ⇌ beta-D-Glucose 6-phosphate | cytosol | 5.1.3.15, 5.3.1.9 | MARPI_RS00300 | -
Ethanol:NAD+ oxidoreductase | NAD + Ethanol ⇌ NADH + H+ + Acetaldehyde | cytosol | 1.1.1.1, 1.1.1.71 | MARPI_RS02280 and MARPI_RS05225 | -

Genes: MARPI_RS06625, MARPI_RS00735, MARPI_RS00565, MARPI_RS00300, MARPI_RS07275, MARPI_RS06245, MARPI_RS00570, MARPI_RS05230, MARPI_RS10445, MARPI_RS03125, MARPI_RS02280, MARPI_RS05225, MARPI_RS09110

Subsystem: Glycolysis / Gluconeogenesis